Homologous recombination - Coxiella burnetii CbuK_Q154
KEGG pathway cbc03440
Organism: Coxiella burnetii CbuK_Q154 (Prokaryotes > Bacteria > other Gammaproteobacteria > Coxiella)
Projected from a reference pathway through KEGG orthologs, so not all of it need apply to this organism.
Class: Genetic Information Processing > Replication and repair

Genes
  recJ (CbuK_1349): single-stranded-DNA-specific exonuclease [K07462; EC 3.1.-.-]
  ssb (CbuK_0463): single-strand DNA binding protein [K03111]
  recF (CbuK_0003): DNA replication and repair protein [K03629]
  recO (CbuK_1729): DNA repair protein [K03584]
  recR (CbuK_1602): recombination protein [K06187]
  recA (CbuK_0784): RecA [K03553]
  polA (CbuK_0088): DNA polymerase I [K02335; EC 2.7.7.7]
  ruvA (CbuK_1795): holliday junction DNA helicase [K03550]
  ruvB (CbuK_1798): holliday junction DNA helicase [K03551; EC 5.6.2.4]
  ruvC (CbuK_1794): crossover junction endodeoxyribonuclease [K01159; EC 3.1.21.10]
  recG (CbuK_0502): ATP-dependent DNA helicase [K03655; EC 5.6.2.4]
  dnaE (CbuK_1201): DNA polymerase III alpha subunit [K02337; EC 2.7.7.7]
  CbuK_0002: DNA polymerase III, beta chain [K02338; EC 2.7.7.7]
  dnaX (CbuK_1600): DNA polymerase III subunit gamma/tau [K02343; EC 2.7.7.7]
  holA (CbuK_1281): DNA polymerase III, delta subunit [K02340; EC 2.7.7.7]
  holB (CbuK_1358): DNA polymerase III, delta' subunit [K02341; EC 2.7.7.7]
  dnaQ (CbuK_0515): DNA polymerase III, epsilon chain [K02342; EC 2.7.7.7]
  priA (CbuK_0111): primosomal protein N' [K04066; EC 5.6.2.4]
